# Cardiolipin Biosynthesis CL(i-15:0/i-18:0/i-20:0/22:0) (PW551644)

Organism: Mus musculus
Category: Metabolic
Propagated by homology from PW485267

## Description
Cardiolipin (CL) is an important component of the inner mitochondrial membrane where it constitutes about 20% of the total lipid composition. It is essential for the optimal function of numerous enzymes that are involved in mitochondrial energy metabolism (Wikipedia). Cardiolipin biosynthesis occurs mainly in the mitochondria, but there also exists an alternative synthesis route for CDP-diacylglycerol that takes place in the endoplasmic reticulum. This second route may supplement this pathway. All membrane-localized enzymes are coloured dark green in the image. First, dihydroxyacetone phosphate (or glycerone phosphate) from glycolysis is used by the cytosolic enzyme glycerol-3-phosphate dehydrogenase [NAD(+)] to synthesize sn-glycerol 3-phosphate. Second, the mitochondrial outer membrane enzyme glycerol-3-phosphate acyltransferase esterifies an acyl-group to the sn-1 position of sn-glycerol 3-phosphate to form 1-acyl-sn-glycerol 3-phosphate (lysophosphatidic acid or LPA). Third, the enzyme 1-acyl-sn-glycerol-3-phosphate acyltransferase converts LPA into phosphatidic acid (PA or 1,2-diacyl-sn-glycerol 3-phosphate) by esterifying an acyl-group to the sn-2 position of the glycerol backbone. PA is then transferred to the inner mitochondrial membrane to continue cardiolipin synthesis. Fourth, magnesium-dependent phosphatidate cytidylyltransferase catalyzes the conversion of PA into CDP-diacylglycerol. Fifth, CDP-diacylglycerol--glycerol-3-phosphate 3-phosphatidyltransferase synthesizes phosphatidylglycerophosphate (PGP). Sixth, phosphatidylglycerophosphatase and protein-tyrosine phosphatase dephosphorylates PGP to form phosphatidylglycerol (PG). Last, cardiolipin synthase catalyzes the synthesis of cardiolipin by transferring a phosphatidyl group from a second CDP-diacylglycerol to PG. It requires a divalent metal cation cofactor.

## Proteins
Glycerol-3-phosphate dehydrogenase [NAD(+)], cytoplasmic (Gpd1, P13707); Glycerol-3-phosphate dehydrogenase [NAD(+)], cytoplasmic (Gpd1, Q5DTS5); 1-Acyl-sn-glycerol-3-phosphate acyltransferase epsilon (Agpat5, Q9D1E8); 1-acyl-sn-glycerol-3-phosphate acyltransferase epsilon (Agpat5, Q8CGN6); Phosphatidate cytidylyltransferase 2 (Cds2, Q99L43); Phosphatidate cytidylyltransferase 2 (Cds2, Q6NSU1); CDP-diacylglycerol--glycerol-3-phosphate 3-phosphatidyltransferase, mitochondrial (Pgs1, Q8BHF7); CDP-diacylglycerol--glycerol-3-phosphate 3-phosphatidyltransferase, mitochondrial (Pgs1, Q8R4R7); Phosphatidylglycerophosphatase and protein-tyrosine phosphatase 1 (Ptpmt1, Q66GT5); Phosphatidylglycerophosphatase and protein-tyrosine phosphatase 1 (Ptpmt1, Q9D622); Glycerol-3-phosphate acyltransferase; Cardiolipin synthase

## Genes in the diagram
Gpam, Crls1

## Metabolites
CDP-DG(i-15:0/i-18:0); Coenzyme A; Cytidine monophosphate; Cytidine triphosphate; Dihydroxyacetone phosphate; Glycerol 3-phosphate; Hydrogen Ion; Isooctadecanoyl-CoA; Isopentadecanoyl-CoA; LysoPA(i-15:0/0:0); NAD; NADH; PG(16:0/16:0); Phosphate; Pyrophosphate; Water

## Reactions among these elements
1. Dihydroxyacetone phosphate + NADH => Glycerol 3-phosphate + NAD; catalyst: Glycerol-3-phosphate dehydrogenase [NAD(+)], cytoplasmic (Gpd1)
2. Isopentadecanoyl-CoA + Glycerol 3-phosphate => Coenzyme A + LysoPA(i-15:0/0:0); catalyst: Glycerol-3-phosphate acyltransferase